mycobacterial sulfolipid biosynthesis in an organism or community that the file does not name
Subsystem of Bl_obeum_A2162 (cumbof/muODE), a genome-scale metabolic model of an organism or community that the file does not name. It holds 6 reactions and 2 genes.

1. Dodecanoyl-[acyl-carrier-protein] hydrolase (rxn06556_c0), EC 3.1.2.21
   H2O + Dodecanoyl-ACP -> H+ + ACP + ddca  (cytosol)
   Genes: NZ_DS483515_1_88 or NZ_DS483518_1_206
   KEGG R04014; MetaNetX MNXR108591

2. fatty-acyl-ACP hydrolase (rxn08433_c0), EC 3.1.2.14
   H2O + Decanoyl-ACP -> H+ + ACP + Decanoate  (cytosol)
   KEGG R08158; MetaNetX MNXR111735

3. fatty-acyl-ACP hydrolase (rxn08434_c0), EC 3.1.2.14
   H2O + Myristoyl-ACP -> H+ + ACP + Myristic acid  (cytosol)
   KEGG R08159; MetaNetX MNXR111736

4. fatty-acyl-ACP hydrolase (rxn08438_c0), EC 3.1.2.14
   H2O + Octanoyl-ACP -> H+ + ACP + octanoate  (cytosol)
   KEGG R08157; MetaNetX MNXR111734

5. fatty-acyl-ACP hydrolase (rxn09456_c0), EC 3.1.2.14
   H2O + Octadecanoyl-ACP -> H+ + ACP + ocdca  (cytosol)

6. RXN-9548 (rxn34724_c0), EC 3.1.2.14
   H2O + Stearoyl-[acyl-carrier protein] -> H+ + ACP + ocdca  (cytosol)

Genes: NZ_DS483515_1_88, NZ_DS483518_1_206